Path2Models BMID000000140743: Nitrogen metabolism
Organism: Cellulomonas flavigena (strain ATCC 482 / DSM 20109 / NCIB 8073 / NRS 134)
20 reactions and 40 genes.
The model assigns no subsystems; reactions are grouped by the KEGG pathway of their KEGG reaction, so a group may be only a fragment of its pathway. Arrows are two-way because the pipeline did not curate directions.

reaction | equation | compartment | EC | gene rule | PMID
L-Glutamate:ammonia ligase (ADP-forming) | H(+) + L-glutamine zwitterion + ADP + phosphate <=> NH4(+) + ATP + L-glutamate | intracellular | 6.3.1.2 | Cfla_2112 or Cfla_2119 or MetaCyc_GHDJ_2146_MONOMER or MetaCyc_GHDJ_2153_MONOMER | -
L-Glutamate:NADP+ oxidoreductase (transaminating) | H(+) + 2-oxoglutarate + L-glutamine zwitterion + NADPH <=> NADP(+) + 2 L-glutamate | intracellular | 1.4.1.13 | Cfla_1981 or Cfla_1982 or Cfla_2426 or Cfla_2404 or Cfla_2911 or MetaCyc_GHDJ_2014_MONOMER or MetaCyc_GHDJ_2467_MONOMER | -
L-glutamate:NAD+ oxidoreductase (transaminating) | H(+) + NADH(2-) + 2-oxoglutarate + L-glutamine zwitterion <=> NAD(+) + 2 L-glutamate | intracellular | 1.4.1.14 | Cfla_1981 or Cfla_1982 or Cfla_2426 or Cfla_2404 or Cfla_2911 or MetaCyc_GHDJ_2014_MONOMER or MetaCyc_GHDJ_2467_MONOMER | -
L-glutamate:NAD+ oxidoreductase (deaminating) | H2O + NAD(+) + L-glutamate <=> H(+) + NADH(2-) + NH4(+) + 2-oxoglutarate | intracellular | 1.4.1.2, 1.4.1.3, 1.4.1.4 | Cfla_2404 or Cfla_2911 or Cfla_1981 or Cfla_1982 or Cfla_2426 | -
L-Glutamate:NADP+ oxidoreductase (deaminating) | H2O + NADP(+) + L-glutamate <=> H(+) + NH4(+) + 2-oxoglutarate + NADPH | intracellular | 1.4.1.13, 1.4.1.2, 1.4.1.3, 1.4.1.4 | Cfla_2404 or Cfla_2911 or Cfla_1981 or Cfla_1982 or Cfla_2426 or MetaCyc_GHDJ_2014_MONOMER or MetaCyc_GHDJ_2467_MONOMER or MetaCyc_GHDJ_2961_MONOMER | -
L-glutamate:ferredoxin oxidoreductase (transaminating) | 2 H(+) + 2 reduced ferredoxin + 2-oxoglutarate + L-glutamine zwitterion <=> 2 oxidized ferredoxin + 2 L-glutamate | intracellular | 1.4.7.1 | MetaCyc_GHDJ_2014_MONOMER or MetaCyc_GHDJ_2467_MONOMER or MetaCyc_GHDJ_2015_MONOMER | -
nitrite:ferredoxin oxidoreductase | nitrite + 2 oxidized ferredoxin + H2O <=> 2 reduced ferredoxin + nitrate | intracellular | 1.7.7.2 | Cfla_0398 or Cfla_1760 or Cfla_1761 or Cfla_1762 or Cfla_1763 or MetaCyc_GHDJ_1789_MONOMER or MetaCyc_GHDJ_3544_MONOMER | -
Ammonia:ferredoxin oxidoreductase | 7 H(+) + nitrite + 6 reduced ferredoxin <=> NH4(+) + 6 oxidized ferredoxin + 2 H2O | intracellular | 1.7.7.1 | Cfla_0396 or Cfla_0397 or Cfla_1772 or Cfla_1773 or Cfla_2916 or Cfla_2917 | -
NIRBD-RXN.c | 5 H(+) + 3 NADH(2-) + nitrite <=> NH4(+) + 2 H2O + 3 NAD(+) | intracellular | 1.6.6.-, 1.7.1.4 | Cfla_0396 or Cfla_0397 or Cfla_1772 or Cfla_1773 or Cfla_2916 or Cfla_2917 | -
nitrite:NAD+ oxidoreductase | H(+) + NADH(2-) + nitrate <=> nitrite + H2O + NAD(+) | intracellular | 1.17.3.2, 1.7.1.1, 1.7.1.2 | Cfla_0398 or Cfla_1760 or Cfla_1761 or Cfla_1762 or Cfla_1763 or MetaCyc_GHDJ_1789_MONOMER or MetaCyc_GHDJ_3544_MONOMER | -
nitrite:acceptor oxidoreductase | nitrite + H2O + an oxidized electron acceptor <=> nitrate + AH2 | intracellular | 1.7.99.4 | Cfla_0398 or Cfla_1760 or Cfla_1761 or Cfla_1762 or Cfla_1763 or MetaCyc_GHDJ_1789_MONOMER or MetaCyc_GHDJ_3544_MONOMER or MetaCyc_GHDJ_1787_MONOMER or MetaCyc_GHDJ_1790_MONOMER | -
nitrite:NADP+ oxidoreductase | H(+) + nitrate + NADPH <=> nitrite + H2O + NADP(+) | intracellular | 1.7.1.1, 1.7.1.2, 1.7.1.3 | Cfla_0398 or Cfla_1760 or Cfla_1761 or Cfla_1762 or Cfla_1763 or MetaCyc_GHDJ_1789_MONOMER or MetaCyc_GHDJ_3544_MONOMER | -
Nitrite reductase (NAD(P)H) | 5 H(+) + nitrite + 3 NADPH <=> NH4(+) + 2 H2O + 3 NADP(+) | intracellular | 1.7.1.4 | Cfla_0396 or Cfla_0397 or Cfla_1772 or Cfla_1773 or Cfla_2916 or Cfla_2917 or MetaCyc_GHDJ_401_MONOMER or MetaCyc_GHDJ_1799_MONOMER or MetaCyc_GHDJ_1800_MONOMER or MetaCyc_GHDJ_2966_MONOMER or MetaCyc_GHDJ_2967_MONOMER | -
ammonia:ferricytochrome-c oxidoreductase | 6 H(+) + nitrite + 6 ferrocytochrome c <=> NH4(+) + 2 H2O + 6 ferricytochrome c | intracellular | 1.7.2.2 | Cfla_0396 or Cfla_0397 or Cfla_1772 or Cfla_1773 or Cfla_2916 or Cfla_2917 | -
nitric-oxide:ferricytochrome-c oxidoreductase | H2O + nitric oxide + ferricytochrome c <=> H(+) + nitrite + ferrocytochrome c | intracellular | 1.7.2.1 | Cfla_1768 | -
nitric-oxide:oxidized azurin oxidoreductase | H2O + nitric oxide + an oxidized azurin <=> H(+) + nitrite + a reduced azurin | intracellular | 1.7.2.1 | Cfla_1768 | -
Nitrile aminohydrolase | 2 H2O + a nitrile <=> NH4(+) + fatty acid anion | intracellular | 3.5.5.1, 3.5.5.2, 3.5.5.5, 3.5.5.7 | MetaCyc_GHDJ_957_MONOMER or MetaCyc_GHDJ_1455_MONOMER | -
Formamide amidohydrolase | formamide + H2O <=> NH4(+) + formate | intracellular | 3.5.1.49 | MetaCyc_GHDJ_2825_MONOMER | -
Carbon-dioxide:ammonia ligase (ADP-forming,carbamate-phosphorylating) | 3 H(+) + carbamoyl phosphate(2-) + 2 ADP + phosphate <=> CO(2) + NH4(+) + H2O + 2 ATP | intracellular | 6.3.4.16 | MetaCyc_GHDJ_1877_MONOMER | -
carbonate hydro-lyase (carbon-dioxide-forming) | H(+) + bicarbonate <=> CO(2) + H2O | intracellular | 1.6.5.4, 4.2.1.1 | Cfla_0965 or MetaCyc_GHDJ_978_MONOMER | -